Organism: Bacteroides faecis MAJ27
Category: Metabolite Pathway / Metabolic
Propagated by homology from SMP0000994

Summary
The biosynthesis of Valine and L-leucine from pyruvic acid starts with pyruvic acid interacting with a hydrogen ion through a acetolactate synthase / acetohydroxybutanoate synthase resulting in a release of a carbon dioxide, a (S)-2-acetolactate. The latter compound then interacts with a hydrogen ion through a NADPH-driven acetohydroxy acid isomeroreductase resulting in the release of a NADP, a (R) 2,3-dihydroxy-3-methylvalerate. The latter compound is then dehydrated by a dihydroxy acid dehydratase resulting in the release of a water molecule an 3-methyl-2-oxovaleric acid. The 3-methyl-2-oxovaleric acid can produce an L-valine by interacting with a L-glutamic acid through a Valine Transaminase resulting in the release of a Oxoglutaric acid and a L-valine. The 3-methyl-2-oxovaleric acid then interacts with an acetyl-CoA and a water molecule through a 2-isopropylmalate synthase resulting in the release of a hydrogen ion, a Coenzyme A and a 2-Isopropylmalic acid. The isopropylimalic acid is then hydrated by interacting with a isopropylmalate isomerase resulting in a 3-isopropylmalate. This compound then interacts with an NAD driven 3-isopropylmalate dehydrogenase resulting in a NADH, a hydrogen ion and a 2-isopropyl-3-oxosuccinate. The latter compound then interacts with hydrogen ion spontaneously resulting in a carbon dioxide and a ketoleucine. The ketoleucine then interacts with a L-glutamic acid through a branched-chain amino-acid aminotransferase resulting in the oxoglutaric acid and L-leucine.

Pathway: Secondary Metabolites: Valine and L-Leucine Biosynthesis from Pyruvate (SMP0454413)